AGORA2 Enterococcus faecium E1604: Thiamine metabolism
Organism: Enterococcus faecium E1604
5 reactions and 7 genes.

1. hydroxymethylpyrimidine kinase (ATP) (HMPK1), EC 2.7.1.49
   4-Amino-5-hydroxymethyl-2-methylpyrimidine + ATP => 4-Amino-2-methyl-5-phosphomethylpyrimidine + ADP + H+  (cytosol)
   Genes: OIG_RS11505 or OIG_RS09735

2. phosphomethylpyrimidine kinase (PMPK), EC 2.7.4.7
   4-Amino-2-methyl-5-phosphomethylpyrimidine + ATP => 2-Methyl-4-amino-5-hydroxymethylpyrimidine diphosphate + ADP  (cytosol)
   Genes: 1138902.3.658_18.peg

3. tRNA uracil 4-sulfurtransferase (THII)
   Adenylyl-[ThiS protein] + S-sulfanylcysteine-[IscS protein] + NADPH <=> AMP + HS-[IscS protein] + NADP+ + Thiocarboxy-[ThiS protein]  (cytosol)
   Genes: 1138902.3.346_15.peg

4. thiazole phosphate synthesis (THZPSN)
   ATP + L-cysteine + 1-deoxy-D-xylulose 5-phosphate + L-tyrosine => 4-Hydroxy-benzyl alcohol + 4-Methyl-5-(2-phosphoethyl)-thiazole + L-alanine + AMP + CO2 + H2O + H+ + Diphosphate  (cytosol)
   Genes: unknown genes and (OIG_RS08145 or OIG_RS15835) and unknown genes

5. Thiamin Pyrophosphokinase (Ec 2.7.6.2) (TMDPK)
   ATP + Thiamin => AMP + H+ + Thiamine diphosphate  (cytosol)
   Genes: OIG_RS19040

Genes: OIG_RS11505, OIG_RS09735, 1138902.3.658_18.peg, 1138902.3.346_15.peg, OIG_RS08145, OIG_RS15835, OIG_RS19040